Triacylglycerol Degradation TG(22:0/18:3(9Z,12Z,15Z)/18:3(9Z,12Z,15Z)) (SMP0013985, PW014849)

Organism: Arabidopsis thaliana
Category: Metabolite Pathway / Metabolic

Summary
In higher plants, the primary seed storage reserve is triacylglycerol rather than carbohydrates. Thus, triacylglycerol degradation is an important pathway from which plants obtain energy for growth. First, triacylglycerol lipase, an enzyme localized to the oil body (storage vacuole) membrane, catalyzes the conversion of a triglyceride into a 1,2-diglyceride. Second, the predicted enzyme diglyceride lipase (coloured orange in the image) is theorized to catalyze the conversion of a 1,2-diglyceride iinto a 2-acylglycerol. Third, a 2-acylglycerol is spontaneously converted into a 1-monoglyceride. Fourth, acylhydrolase catalyzes the conversion of a 1-monoglyceride into glycerol. Fifth, glycerol kinase catalyzes the conversion of glycerol into glycerol 3-phosphate. Sixth, glycerol-3-phosphate dehydrogenase (coloured dark green in the image), localized to the mitochondrial inner membrane, catalyzes the conversion of glycerol 3-phosphate into glycerone phosphate.

Proteins
glycerol kinase (NHO1, Q9M8L4); acylhydrolase (DSEL, O49523); glycerol 3-phosphate transporter (?, Z0Z000); glycerol-3-phosphate dehydrogenase (SDP6, Q9SS48); diglyceride lipase (?, Z0Z000); triacylglycerol lipase (SDP1, Q9LZA6)

Metabolites
Adenosine diphosphate; Adenosine triphosphate; Alpha-Linolenic acid; Behenic acid; DG(22:0/18:3(9Z,12Z,15Z)/0:0); Glycerol; Glycerol 3-phosphate; Glycerone phosphate; Hydrogen Ion; MG(0:0/18:3(9Z,12Z,15Z)/0:0); MG(18:3(9Z,12Z,15Z)/0:0/0:0); TG(22:0/18:3(9Z,12Z,15Z)/18:3(9Z,12Z,15Z)); Water; an electron-transfer quinone; electron-transfer quinol

Reactions and transport
1. Water + TG(22:0/18:3(9Z,12Z,15Z)/18:3(9Z,12Z,15Z)) => Alpha-Linolenic acid + Hydrogen Ion + DG(22:0/18:3(9Z,12Z,15Z)/0:0); catalyst: triacylglycerol lipase (SDP1); EC 3.1.1.3
2. Water + DG(22:0/18:3(9Z,12Z,15Z)/0:0) => MG(0:0/18:3(9Z,12Z,15Z)/0:0) + Hydrogen Ion + Behenic acid; catalyst: diglyceride lipase (?); EC 3.1.1.34/3.1.1.79
3. MG(0:0/18:3(9Z,12Z,15Z)/0:0) => MG(18:3(9Z,12Z,15Z)/0:0/0:0); spontaneous
4. Water + MG(18:3(9Z,12Z,15Z)/0:0/0:0) => Glycerol + Alpha-Linolenic acid + Hydrogen Ion; catalyst: acylhydrolase (DSEL); EC 3.1.1.23
5. Glycerol + Adenosine triphosphate <=> Adenosine diphosphate + Hydrogen Ion + Glycerol 3-phosphate; catalyst: glycerol kinase (NHO1); EC 2.7.1.30
6. Transport: Glycerol 3-phosphate [Cytosol] => Glycerol 3-phosphate [Mitochondrial Inner Membrane]; transporter: glycerol 3-phosphate transporter (?)
7. Glycerol 3-phosphate + an electron-transfer quinone => Glycerone phosphate + electron-transfer quinol; catalyst: glycerol-3-phosphate dehydrogenase (SDP6); EC 1.1.5.3

Linked pathways
diacylglycerol and triacylglycerol biosynthesis via TG(22:0/18:3(9Z,12Z,15Z)/18:3(9Z,12Z,15Z))

References
PMID 22303259, PMID 21477884, PMID 14756771, PMID 12586344, PMID 11130712, PMID 27862469, PMID 11130713